Reactions with no subsystem in an organism or community that the file does not name (part 1 of 2)
Subsystem of filtered-Reactions.tbl (DriesClose/Validation-PaRMMoSaHN), a genome-scale metabolic model of an organism or community that the file does not name. It holds 352 reactions and 106 genes.

1. trehalose transport via PEP:Pyr PTS
   Phosphoenolpyruvate [cytosol] + TRHL [extracellular space] → Pyruvate [cytosol] + Trehalose 6-phosphate [cytosol]
   Genes: MAHDIM_03945

2. pyruvate reversible transport via proton symport
   H+ [extracellular space] + Pyruvate [extracellular space] ⇌ H+ [cytosol] + Pyruvate [cytosol]
   Genes: MAHDIM_02675

3. L-ascorbate transport via PEP:Pyr PTS (periplasm)
   Phosphoenolpyruvate [cytosol] + L-Ascorbate [extracellular space] ⇌ Pyruvate [cytosol] + L-Ascorbate 6-phosphate [cytosol]
   Genes: MAHDIM_09160

4. ATP phosphohydrolase (polar-amino-acid-importing), EC 3.6.3.21
   H2O [cytosol] + ATP [cytosol] + L-Glutamate [extracellular space] → Phosphate [cytosol] + H+ [cytosol] + ADP [cytosol] + L-Glutamate [cytosol]
   Genes: MAHDIM_10000 or MAHDIM_10005 or MAHDIM_10190
   MetaNetX MNXR100299

5. GLUt2
   L-Glutamate [extracellular space] + H+ [extracellular space] ⇌ H+ [cytosol] + L-Glutamate [cytosol]
   Genes: MAHDIM_06360 or MAHDIM_12460

6. Na+/glutamate symport
   L-Glutamate [extracellular space] + Na+ [extracellular space] ⇌ L-Glutamate [cytosol] + Na+ [cytosol]
   Genes: MAHDIM_06360 or MAHDIM_12460

7. Bacterial Gram-positive biomass reaction
   36.5027 H2O + 0.0051655 TPP + 0.0051655 Riboflavin + 41.3099 ATP + 0.0051655 NAD + 0.00729445 Fe2+ + 0.00729445 fe3 + 0.302882 L-Glutamate + 0.302882 L-Glutamine + 0.0051655 GSH + 0.0051655 NADP + 0.0051655 CoA + 0.0434227 UTP + 0.0051655 FAD + 0.0051655 Pyridoxal phosphate + 0.131708 L-Methionine + 0.0051655 S-Adenosyl-L-methionine + 0.25153 L-Serine + 0.310489 L-Alanine + 0.065235 GTP + 0.172124 L-Aspartate + 0.475006 Glycine + 0.37563 L-Lysine + 0.172124 L-Asparagine + 0.00729445 Sulfate + 0.224427 L-Arginine + 0.0401912 CTP + 0.063239 L-Tryptophan + 0.204457 L-Phenylalanine + 0.128855 L-Tyrosine + 0.0660919 L-Cysteine + 0.0051655 Tetrahydrofolate + 0.0051655 10-Formyltetrahydrofolate + 0.216819 L-Threonine + 0.403208 L-Leucine + 0.0142772 dATP + 0.0051655 Putrescine + 0.0950963 L-Histidine + 0.357086 L-Valine + 0.0277901 dGTP + 0.0142772 TTP + 0.313818 L-Isoleucine + 0.0277901 dCTP + 0.00189232 Bactoprenyl diphosphate + 0.0051655 Heme + 0.00729445 Mn2+ + 0.00729445 Zn2+ + 0.186864 L-Proline + 0.00729445 Co2+ + 0.0051655 Spermidine + 0.0051655 ACP + 0.00729445 Ca2+ + 0.00729445 Cu2+ + 0.00729445 K+ + 0.00729445 Cl- + 0.00729445 Mg + 0.0051655 5-Methyltetrahydrofolate + 0.0051655 Calomide + 0.0051655 Siroheme + 0.00868943 Phosphatidylglycerol dioctadecanoyl + 0.00868943 Stearoylcardiolipin (B. subtilis) + 0.00868943 Diisoheptadecanoylphosphatidylglycerol + 0.00868943 Isoheptadecanoylcardiolipin (B. subtilis) + 0.00868943 Dianteisoheptadecanoylphosphatidylglycerol + 0.00868943 Anteisoheptadecanoylcardiolipin (B. subtilis) + 0.00868943 phosphatidylethanolamine dioctadecanoyl + 0.00868943 Dianteisoheptadecanoylphosphatidylethanolamine + 0.00868943 Diisoheptadecanoylphosphatidylethanolamine + 0.00189232 tcam + 0.00189232 Peptidoglycan polymer (n subunits) + 0.00189232 glycerol teichoic acid (n=45), linked, unsubstituted + 0.00189232 glycerol teichoic acid (n=45), linked, D-ala substituted + 0.00189232 glycerol teichoic acid (n=45), linked, glucose substituted + 0.00189232 Stearoyllipoteichoic acid (n=24), linked, unsubstituted + 0.00189232 Isoheptadecanoyllipoteichoic acid (n=24), linked, unsubstituted + 0.00189232 Anteisoheptadecanoyllipoteichoic acid (n=24), linked, unsubstituted + 0.00189232 Stearoyllipoteichoic acid (n=24), linked, glucose substituted + 0.00189232 Isoheptadecanoyllipoteichoic acid (n=24), linked, glucose substituted + 0.00189232 Anteisoheptadecanoyllipoteichoic acid (n=24), linked, glucose substituted + 0.00189232 Stearoyllipoteichoic acid (n=24), linked, N-acetyl-D-glucosamine + 0.00189232 Isoheptadecanoyllipoteichoic acid (n=24), linked, N-acetyl-D-glucosamine + 0.00189232 Anteisoheptadecanoyllipoteichoic acid (n=24), linked, N-acetyl-D-glucosamine + 0.00189232 Stearoyllipoteichoic acid (n=24), linked, D-alanine substituted + 0.00189232 Isoheptadecanoyllipoteichoic acid (n=24), linked, D-alanine substituted + 0.00189232 Anteisoheptadecanoyllipoteichoic acid (n=24), linked, D-alanine substituted → 0.285899 PPi + 41.2497 Phosphate + 41.257 H+ + 41.257 ADP + 0.0051655 apo-ACP + 0.0051655 Dimethylbenzimidazole + 0.0051655 Cobinamide + 0.00756929 Peptidoglycan polymer (n-1 subunits) + Biomass  (cytosol)

8. Nicotinate-nucleotide:dimethylbenzimidazole phospho-D-ribosyltransferase, EC 2.4.2.21
   Nicotinate ribonucleotide + Dimethylbenzimidazole ⇌ H+ + Niacin + alpha-Ribazole 5'-phosphate  (cytosol)
   KEGG R04148; MetaNetX MNXR101979

9. Nicotinic acid transport via proton symport (periplasm)
   H+ [extracellular space] + Niacin [extracellular space] ⇌ H+ [cytosol] + Niacin [cytosol]
   Genes: MAHDIM_06610

10. alpha-ribazole 5-phosphate phosphatase, EC 3.1.3.73
   H2O + alpha-Ribazole 5'-phosphate → Phosphate + alpha-Ribazole  (cytosol)
   KEGG R04594; MetaNetX MNXR104116

11. Adenosylcobalamin 5'-phosphate synthase, EC 2.7.8.26
   alpha-Ribazole + Adenosylcobinamide-GDP ⇌ H+ + GMP + Calomide  (cytosol)
   KEGG R05223; MetaNetX MNXR95469

12. ATP:cobinamide Cobeta-adenosyltransferase, EC 2.5.1.17
   ATP + Cobinamide ⇌ Triphosphate + Adenosyl cobinamide  (cytosol)

13. Adenosyl cobinamide kinase, EC 2.7.1.156
   ATP + Adenosyl cobinamide → H+ + ADP + Adenosyl cobinamide phosphate  (cytosol)
   KEGG R05221; MetaNetX MNXR95465

14. Adenosyl cobinamide phosphate guanyltransferase, EC 2.7.7.62
   GTP + Adenosyl cobinamide phosphate ⇌ PPi + Adenosylcobinamide-GDP  (cytosol)
   KEGG R05222; MetaNetX MNXR95216

15. Teichoic acid (unsubstituted) export, EC 3.6.3.40
   Peptidoglycan polymer (n-1 subunits) + Prenol-45n teichoic acid ⇌ H+ + Undecaprenylphosphate + glycerol teichoic acid (n=45), linked, unsubstituted  (cytosol)

16. Teichoic acid (glucose substituted) export, EC 3.6.3.40
   Peptidoglycan polymer (n-1 subunits) + Prenol-45n teichoic acid-glucose substituted ⇌ H+ + Undecaprenylphosphate + glycerol teichoic acid (n=45), linked, glucose substituted  (cytosol)

17. Teichoic acid (D-alanine substituted) export, EC 3.6.3.40
   Peptidoglycan polymer (n-1 subunits) + Prenol-45n teichoic acid-alanine substituted ⇌ H+ + Undecaprenylphosphate + glycerol teichoic acid (n=45), linked, D-ala substituted  (cytosol)

18. Peptidoglycan subunit synthesis
   Undecaprenyl-diphospho-N-acetylmuramoyl--N-acetylglucosamine-L-ala-D-glu-meso-2-6-diaminopimeloyl-D-ala-D-ala + Peptidoglycan polymer (n-1 subunits) ⇌ Bactoprenyl diphosphate + Peptidoglycan polymer (n subunits)  (cytosol)

19. D-Glucose-ABC transport, EC 7.5.2.-
   H2O [cytosol] + ATP [cytosol] + D-Glucose [extracellular space] → Phosphate [cytosol] + H+ [cytosol] + D-Glucose [cytosol] + ADP [cytosol]
   Genes: MAHDIM_02740 or MAHDIM_09235
   MetaNetX MNXR100236

20. ATP phosphohydrolase (polar-amino-acid-importing), EC 3.6.3.21
   H2O [cytosol] + ATP [cytosol] + L-Aspartate [extracellular space] → Phosphate [cytosol] + H+ [cytosol] + ADP [cytosol] + L-Aspartate [cytosol]
   Genes: MAHDIM_10005 or MAHDIM_10190
   MetaNetX MNXR96103

21. Aspartate-H+ symport
   L-Aspartate [extracellular space] + H+ [extracellular space] ⇌ H+ [cytosol] + L-Aspartate [cytosol]
   Genes: MAHDIM_00610 or MAHDIM_06360

22. choline transport via ABC system
   H2O [cytosol] + ATP [cytosol] + Choline [extracellular space] → Phosphate [cytosol] + H+ [cytosol] + ADP [cytosol] + Choline [cytosol]
   Genes: MAHDIM_02740 or MAHDIM_04960 or MAHDIM_07900 or MAHDIM_07905

23. D-galactose transport via ABC system
   H2O [cytosol] + ATP [cytosol] + Galactose [extracellular space] → Phosphate [cytosol] + H+ [cytosol] + ADP [cytosol] + Galactose [cytosol]
   Genes: MAHDIM_02740 or MAHDIM_09235
   MetaNetX MNXR100023

24. D-galactose transport in via proton symport
   Galactose [extracellular space] + H+ [extracellular space] ⇌ H+ [cytosol] + Galactose [cytosol]
   Genes: MAHDIM_08170 or MAHDIM_08180 or MAHDIM_11440
   MetaNetX MNXR100026

25. nonpolar-amino-acid-transporting ATPase, EC 3.6.3.22
   H2O [cytosol] + ATP [cytosol] + L-Proline [extracellular space] → Phosphate [cytosol] + H+ [cytosol] + ADP [cytosol] + L-Proline [cytosol]
   Genes: MAHDIM_04960 or MAHDIM_04965 or MAHDIM_07900 or MAHDIM_07905 or MAHDIM_10000 or MAHDIM_10190
   MetaNetX MNXR103210

26. Na+/Proline-L symporter
   L-Proline [extracellular space] + Na+ [extracellular space] ⇌ L-Proline [cytosol] + Na+ [cytosol]
   Genes: MAHDIM_02430 or MAHDIM_12460
   MetaNetX MNXR103197

27. L-proline transport in via proton symport
   L-Proline [extracellular space] + H+ [extracellular space] ⇌ H+ [cytosol] + L-Proline [cytosol]
   Genes: MAHDIM_02430 or MAHDIM_12460
   MetaNetX MNXR103211

28. transport of l-proline [extraorganism-cytosol](secondary symport)
   H+ [extracellular space] + L-Proline [periplasm] ⇌ H+ [cytosol] + L-Proline [cytosol]
   Genes: MAHDIM_02430 or MAHDIM_12460

29. D-xylose transport via ABC system
   H2O [cytosol] + ATP [cytosol] + Xylose [extracellular space] → Phosphate [cytosol] + H+ [cytosol] + ADP [cytosol] + Xylose [cytosol]
   Genes: MAHDIM_02740 or MAHDIM_07565 or MAHDIM_09235

30. D-xylose transport in via proton symport
   Xylose [extracellular space] + H+ [extracellular space] ⇌ H+ [cytosol] + Xylose [cytosol]
   Genes: MAHDIM_08170 or MAHDIM_08180 or MAHDIM_08195

31. nonpolar-amino-acid-transporting ATPase, EC 3.6.3.22
   H2O [cytosol] + ATP [cytosol] + L-Valine [extracellular space] → Phosphate [cytosol] + H+ [cytosol] + ADP [cytosol] + L-Valine [cytosol]
   Genes: MAHDIM_10000 or MAHDIM_10190
   MetaNetX MNXR105187

32. L-valine transport in via sodium symport
   L-Valine [extracellular space] + Na+ [extracellular space] ⇌ L-Valine [cytosol] + Na+ [cytosol]
   Genes: MAHDIM_00870 or MAHDIM_03840 or MAHDIM_12460
   MetaNetX MNXR105189

33. L-valine transport in via proton symport
   L-Valine [extracellular space] + H+ [extracellular space] ⇌ H+ [cytosol] + L-Valine [cytosol]
   Genes: MAHDIM_00870 or MAHDIM_03840 or MAHDIM_12460

34. ATP phosphohydrolase (taurine-importing), EC 3.6.3.36, 3.A.1.17.-
   H2O [cytosol] + ATP [cytosol] + Taurine [extracellular space] → Phosphate [cytosol] + H+ [cytosol] + ADP [cytosol] + Taurine [cytosol]
   Genes: MAHDIM_09580
   MetaNetX MNXR104732

35. thiamine transport via ABC system, EC 7.6.2.p
   H2O [cytosol] + ATP [cytosol] + Thiamin [extracellular space] → Phosphate [cytosol] + H+ [cytosol] + ADP [cytosol] + Thiamin [cytosol]
   Genes: MAHDIM_02270 or MAHDIM_06625
   MetaNetX MNXR104827

36. Thiamine transporter
   Thiamin [extracellular space] + H+ [extracellular space] ⇌ H+ [cytosol] + Thiamin [cytosol]
   Genes: MAHDIM_03210

37. Glycine betaine transport via ABC system, EC 3.A.1.12.-
   H2O [cytosol] + ATP [cytosol] + BET [extracellular space] → Phosphate [cytosol] + H+ [cytosol] + ADP [cytosol] + BET [cytosol]
   Genes: MAHDIM_04960 or MAHDIM_04965 or MAHDIM_07900 or MAHDIM_07905
   MetaNetX MNXR100314

38. ATP phosphohydrolase (ferric-ion-transporting), EC 3.6.3.30, 7.2.2.e
   H2O [cytosol] + ATP [cytosol] + fe3 [extracellular space] → Phosphate [cytosol] + H+ [cytosol] + ADP [cytosol] + fe3 [cytosol]
   Genes: MAHDIM_00035 or MAHDIM_01935 or MAHDIM_02140 or MAHDIM_02285 or MAHDIM_02295 or MAHDIM_02740 or MAHDIM_04320 or MAHDIM_04885 or MAHDIM_06625 or MAHDIM_07500 or MAHDIM_07505 or MAHDIM_07510
   MetaNetX MNXR99525

39. Uracil permease, EC 2.A.40.-.-
   H+ [extracellular space] + Uracil [extracellular space] ⇌ H+ [cytosol] + Uracil [cytosol]
   Genes: MAHDIM_09040
   MetaNetX MNXR105148

40. transport of uracil [extraorganism-cytosol](secondary symport)
   H+ [extracellular space] + Uracil [periplasm] ⇌ H+ [cytosol] + Uracil [cytosol]
   Genes: MAHDIM_09040

41. Transport of cytidine, extracellular
   H+ [extracellular space] + Cytidine [extracellular space] ⇌ H+ [cytosol] + Cytidine [cytosol]
   Genes: MAHDIM_07565
   MetaNetX MNXR97044

42. cytidine transport in via sodium symport
   Cytidine [extracellular space] + Na+ [extracellular space] ⇌ Cytidine [cytosol] + Na+ [cytosol]
   Genes: MAHDIM_07565

43. Uridine permease
   H+ [extracellular space] + Uridine [extracellular space] ⇌ H+ [cytosol] + Uridine [cytosol]
   Genes: MAHDIM_09220
   MetaNetX MNXR105166

44. uridine transport in via sodium symport
   Uridine [extracellular space] + Na+ [extracellular space] ⇌ Uridine [cytosol] + Na+ [cytosol]
   Genes: MAHDIM_09220

45. transport of uridine [extraorganism-cytosol](secondary symport)
   H+ [extracellular space] + Uridine [periplasm] ⇌ H+ [cytosol] + Uridine [cytosol]
   Genes: MAHDIM_09220

46. Xanthine ion-coupled transport, EC 2.A.40.-.-
   H+ [extracellular space] + XAN [extracellular space] ⇌ H+ [cytosol] + XAN [cytosol]
   Genes: MAHDIM_09755
   MetaNetX MNXR105227

47. transport of xanthine [extraorganism-cytosol](secondary symport)
   H+ [extracellular space] + XAN [periplasm] ⇌ H+ [cytosol] + XAN [cytosol]
   Genes: MAHDIM_09755

48. Guanosine ion-coupled transport
   H+ [extracellular space] + Guanosine [extracellular space] ⇌ H+ [cytosol] + Guanosine [cytosol]
   Genes: MAHDIM_02310 or MAHDIM_09755

49. transport of guanosine [extraorganism-cytosol](secondary symport)
   H+ [extracellular space] + Guanosine [periplasm] ⇌ H+ [cytosol] + Guanosine [cytosol]
   Genes: MAHDIM_02310 or MAHDIM_09755

50. Na+/malate symporter
   L-Malate [extracellular space] + 2 Na+ [extracellular space] ⇌ L-Malate [cytosol] + 2 Na+ [cytosol]
   Genes: MAHDIM_05680

51. Maltose permease MAL31, EC 2.A.56.-.-
   2 H+ [extracellular space] + L-Malate [extracellular space] ⇌ 2 H+ [cytosol] + L-Malate [cytosol]
   Genes: MAHDIM_05680

52. transport of malate [extraorganism-cytosol](secondary symport) TDT family
   H+ [extracellular space] + L-Malate [periplasm] ⇌ H+ [cytosol] + L-Malate [cytosol]
   Genes: MAHDIM_05680

53. phosphate Na+ symporter
   Phosphate [extracellular space] + 2 Na+ [extracellular space] ⇌ Phosphate [cytosol] + 2 Na+ [cytosol]
   Genes: MAHDIM_02310

54. Transport of citrate, extracellular, EC 2.A.1.6.-
   3 H+ [extracellular space] + Citrate [extracellular space] ⇌ 3 H+ [cytosol] + Citrate [cytosol]
   Genes: MAHDIM_05680

55. transport of citrate [extraorganism-cytosol](secondary symport)
   H+ [extracellular space] + Citrate [periplasm] ⇌ H+ [cytosol] + Citrate [cytosol]
   Genes: MAHDIM_05680

56. Alanine-Sodium symporter
   Na+ [extracellular space] + L-Alanine [extracellular space] ⇌ L-Alanine [cytosol] + Na+ [cytosol]
   Genes: MAHDIM_02430 or MAHDIM_07190 or MAHDIM_12460
   MetaNetX MNXR95692

57. L-alanine transport in via proton symport
   H+ [extracellular space] + L-Alanine [extracellular space] ⇌ H+ [cytosol] + L-Alanine [cytosol]
   Genes: MAHDIM_02430 or MAHDIM_07190 or MAHDIM_12460
   MetaNetX MNXR95704

58. Biotin ABC transporter
   H2O [cytosol] + ATP [cytosol] + BIOT [extracellular space] → Phosphate [cytosol] + H+ [cytosol] + ADP [cytosol] + BIOT [cytosol]
   Genes: MAHDIM_02015 or MAHDIM_02020

59. Riboflavin permease
   Riboflavin [extracellular space] ⇌ Riboflavin [cytosol]
   Genes: MAHDIM_02530 or MAHDIM_07265

60. D-glucose transport via PEP:Pyr PTS
   Phosphoenolpyruvate [cytosol] + D-Glucose [extracellular space] → Pyruvate [cytosol] + D-glucose-6-phosphate [cytosol]
   Genes: MAHDIM_09630 or MAHDIM_09640

61. alpha-D-Glucose 1-phosphate 1,6-phosphomutase, EC 5.4.2.2, 5.4.2.5
   Glucose-1-phosphate ⇌ D-glucose-6-phosphate  (cytosol)
   KEGG R08639; MetaNetX MNXR102548

62. PHEt6, EC 2.A.3.1.-
   H+ [extracellular space] + L-Phenylalanine [extracellular space] ⇌ H+ [cytosol] + L-Phenylalanine [cytosol]
   Genes: MAHDIM_02430 or MAHDIM_10370 or MAHDIM_12460
   MetaNetX MNXR102635

63. SERt2, EC 2.A.42.-.-
   H+ [extracellular space] + L-Serine [extracellular space] ⇌ H+ [cytosol] + L-Serine [cytosol]
   Genes: MAHDIM_02425 or MAHDIM_02430 or MAHDIM_12410
   MetaNetX MNXR104352

64. L-serine via sodium symport (periplasm)
   Na+ [extracellular space] + L-Serine [extracellular space] ⇌ L-Serine [cytosol] + Na+ [cytosol]
   Genes: MAHDIM_02425 or MAHDIM_02430 or MAHDIM_12410
   MetaNetX MNXR104346

65. Phosphatidylserine syntase (n-C18:0), EC 2.7.8.8
   L-Serine + CDP-1,2-dioctadecanoylglycerol → 2 H+ + CMP + phosphatidylserine dioctadecanoyl  (cytosol)

66. Phosphatidylserine decarboxylase (n-C18:0), EC 4.1.1.65
   2 H+ + phosphatidylserine dioctadecanoyl → CO2 + phosphatidylethanolamine dioctadecanoyl  (cytosol)

67. isoheptadecanoyl-CDPdiacylglycerol-serine O-phosphatidyltransferase, EC 2.7.8.8
   L-Serine + CDP-1,2-diisoheptadecanoylglycerol → 2 H+ + CMP + Diisoheptadecanoylphosphatidylserine  (cytosol)

68. isoheptadecanoyl-phosphatidylserine decarboxylase, EC 4.1.1.65
   2 H+ + Diisoheptadecanoylphosphatidylserine ⇌ CO2 + Diisoheptadecanoylphosphatidylethanolamine  (cytosol)

69. anteisoheptadecanoyl-CDPdiacylglycerol-serine O-phosphatidyltransferase, EC 2.7.8.8
   L-Serine + CDP-1,2-dianteisoheptadecanoylglycerol → 2 H+ + CMP + Dianteisoheptadecanoylphosphatidylserine  (cytosol)

70. anteisoheptadecanoyl-phosphatidylserine decarboxylase, EC 4.1.1.65
   2 H+ + Dianteisoheptadecanoylphosphatidylserine ⇌ CO2 + Dianteisoheptadecanoylphosphatidylethanolamine  (cytosol)

71. Inorganic phosphate transporter, EC 2.A.20.-.-
   Phosphate [extracellular space] + 2 H+ [extracellular space] ⇌ Phosphate [cytosol] + 2 H+ [cytosol]
   Genes: MAHDIM_02310
   MetaNetX MNXR102872

72. INSt2r
   H+ [extracellular space] + Inosine [extracellular space] ⇌ H+ [cytosol] + Inosine [cytosol]
   Genes: MAHDIM_02310
   MetaNetX MNXR100850

73. transport of inosine [extraorganism-cytosol](secondary symport)
   H+ [extracellular space] + Inosine [periplasm] ⇌ H+ [cytosol] + Inosine [cytosol]
   Genes: MAHDIM_02310

74. ADNt2r
   H+ [extracellular space] + Adenosine [extracellular space] ⇌ H+ [cytosol] + Adenosine [cytosol]
   Genes: MAHDIM_02310
   MetaNetX MNXR95461

75. transport of adenosine [extraorganism-cytosol](secondary symport)
   H+ [extracellular space] + Adenosine [periplasm] ⇌ H+ [cytosol] + Adenosine [cytosol]
   Genes: MAHDIM_02310

76. Ammonia transport via diffusion
   NH3 [extracellular space] ⇌ NH3 [cytosol]
   Genes: MAHDIM_08675
   MetaNetX MNXR101950

77. N-Acetyl-D-glucosamine transport via PEP:Pyr PTS
   Phosphoenolpyruvate [cytosol] + N-Acetyl-D-glucosamine [extracellular space] → Pyruvate [cytosol] + N-Acetyl-D-glucosamine 6-phosphate [cytosol]
   Genes: MAHDIM_03820 or MAHDIM_09640

78. D-alanine transport via proton symport, EC 2.A.3.1.-
   H+ [extracellular space] + D-Alanine [extracellular space] ⇌ H+ [cytosol] + D-Alanine [cytosol]
   Genes: MAHDIM_02425 or MAHDIM_02430 or MAHDIM_12460
   MetaNetX MNXR97135

79. D-Alanine-Sodium symporter
   Na+ [extracellular space] + D-Alanine [extracellular space] ⇌ D-Alanine [cytosol] + Na+ [cytosol]
   Genes: MAHDIM_02425 or MAHDIM_02430 or MAHDIM_12460

80. D-alanine-poly(phosphoribitol) ligase, EC 6.1.1.13
   45 ATP + 45 D-Alanine + Prenol-45n teichoic acid → 45 PPi + 90 H+ + 45 AMP + Prenol-45n teichoic acid-alanine substituted  (cytosol)

81. stearoyl-lipoteichoic acid synthesis (n=24), unlinked, D-alanine substituted
   24 ATP + 24 D-Alanine + Stearoyllipoteichoic acid (n=24), linked, unsubstituted → 24 PPi + 48 H+ + 24 AMP + Stearoyllipoteichoic acid (n=24), linked, D-alanine substituted  (cytosol)

82. isoheptadecanoyl-lipoteichoic acid synthesis (n=24), unlinked, D-alanine substituted
   24 ATP + 24 D-Alanine + Isoheptadecanoyllipoteichoic acid (n=24), linked, unsubstituted → 24 PPi + 48 H+ + 24 AMP + Isoheptadecanoyllipoteichoic acid (n=24), linked, D-alanine substituted  (cytosol)

83. anteisoheptadecanoyl-lipoteichoic acid synthesis (n=24), unlinked, D-alanine substituted
   24 ATP + 24 D-Alanine + Anteisoheptadecanoyllipoteichoic acid (n=24), linked, unsubstituted → 24 PPi + 48 H+ + 24 AMP + Anteisoheptadecanoyllipoteichoic acid (n=24), linked, D-alanine substituted  (cytosol)

84. arsenite transporter via uniport
   Arsenite [cytosol] ⇌ Arsenite [extracellular space]
   Genes: MAHDIM_08180
   MetaNetX MNXR96073

85. cellobiose transport via PEP:Pyr PTS
   Phosphoenolpyruvate [cytosol] + CELB [extracellular space] → Pyruvate [cytosol] + cellobiose 6-phoshate [cytosol]
   Genes: MAHDIM_01475 or MAHDIM_02710 or MAHDIM_03340

86. D-fructose transport via PEP:Pyr PTS
   Phosphoenolpyruvate [cytosol] + D-Fructose [extracellular space] → Pyruvate [cytosol] + D-fructose-1-phosphate [cytosol]
   Genes: MAHDIM_00575 or MAHDIM_00905 or MAHDIM_03945 or MAHDIM_05890 or MAHDIM_09630 or MAHDIM_09640

87. Proline-specific permease
   H+ [extracellular space] + GABA [extracellular space] ⇌ H+ [cytosol] + GABA [cytosol]
   Genes: MAHDIM_06360 or MAHDIM_12460
   MetaNetX MNXR94994

88. transport of 4-aminobutyrate [extraorganism-cytosol](secondary symport)
   H+ [extracellular space] + GABA [periplasm] ⇌ H+ [cytosol] + GABA [cytosol]
   Genes: MAHDIM_06360 or MAHDIM_12460

89. D-gluconate transport via proton symport, reversible
   H+ [extracellular space] + GLCN [extracellular space] ⇌ H+ [cytosol] + GLCN [cytosol]
   Genes: MAHDIM_08180 or MAHDIM_09630 or MAHDIM_12410
   MetaNetX MNXR100209

90. D-glucose transport in via proton symport
   D-Glucose [extracellular space] + H+ [extracellular space] → H+ [cytosol] + D-Glucose [cytosol]
   Genes: MAHDIM_08170 or MAHDIM_08180 or MAHDIM_12855
   MetaNetX MNXR100238

91. glycerol-3-phosphate transport in via proton symport
   H+ [extracellular space] + Glycerol-3-phosphate [extracellular space] ⇌ H+ [cytosol] + Glycerol-3-phosphate [cytosol]
   Genes: MAHDIM_03140

92. CTP:sn-glycerol-3-phosphate cytidylyltransferase, EC 2.7.7.39
   CTP + Glycerol-3-phosphate ⇌ PPi + CDPglycerol  (cytosol)
   KEGG R00856; MetaNetX MNXR99872

93. CDP-glycerol:poly(glycerophosphate) glycerophosphotransferase, EC 2.7.8.12
   45 CDPglycerol + N-Acetyl-beta-D-mannosaminyl-1,4-N-acetyl-D- glucosaminyldiphosphoundecaprenol ⇌ 45 H+ + 45 CMP + Prenol-45n teichoic acid  (cytosol)

94. Poly(glycerol-phosphate) alpha-glucosyltransferase, EC 2.4.1.52
   45 UDP-glucose + Prenol-45n teichoic acid ⇌ 45 UDP + Prenol-45n teichoic acid-glucose substituted  (cytosol)

95. stearoyl-lipoteichoic acid synthesis (n=24), linked, unsubstituted, EC 2.7.8.12
   24 CDPglycerol + Diglucosyl-1,2 distearoylglycerol ⇌ 24 H+ + 24 CMP + Stearoyllipoteichoic acid (n=24), linked, unsubstituted  (cytosol)

96. stearoyl-lipoteichoic acid synthesis (n=24), linked, glucose substituted, EC 2.4.1.52
   24 UDP-glucose + Stearoyllipoteichoic acid (n=24), linked, unsubstituted ⇌ 24 UDP + Stearoyllipoteichoic acid (n=24), linked, glucose substituted  (cytosol)

97. stearoyl-lipoteichoic acid synthesis (n=24), linked, N-acetylglucosamine substituted, EC 2.7.8.-
   24 UDP-N-acetylglucosamine + Stearoyllipoteichoic acid (n=24), linked, unsubstituted ⇌ 24 UDP + Stearoyllipoteichoic acid (n=24), linked, N-acetyl-D-glucosamine  (cytosol)

98. isoheptadecanoyl-lipoteichoic acid synthesis (n=24), linked, unsubstituted, EC 2.7.8.12
   24 CDPglycerol + Diglucosyl-1,2 diisoheptadecanoylglycerol ⇌ 24 H+ + 24 CMP + Isoheptadecanoyllipoteichoic acid (n=24), linked, unsubstituted  (cytosol)

99. isoheptadecanoyl-lipoteichoic acid synthesis (n=24), linked, glucose substituted, EC 2.4.1.52
   24 UDP-glucose + Isoheptadecanoyllipoteichoic acid (n=24), linked, unsubstituted ⇌ 24 UDP + Isoheptadecanoyllipoteichoic acid (n=24), linked, glucose substituted  (cytosol)

100. isoheptadecanoyl-lipoteichoic acid synthesis (n=24), linked, N-acetylglucosamine substituted, EC 2.7.8.-
   24 UDP-N-acetylglucosamine + Isoheptadecanoyllipoteichoic acid (n=24), linked, unsubstituted ⇌ 24 UDP + Isoheptadecanoyllipoteichoic acid (n=24), linked, N-acetyl-D-glucosamine  (cytosol)

101. anteisoheptadecanoyl-lipoteichoic acid synthesis (n=24), linked, unsubstituted, EC 2.7.8.12
   24 CDPglycerol + Diglucosyl-1,2 dianteisoheptadecanoylglycerol ⇌ 24 H+ + 24 CMP + Anteisoheptadecanoyllipoteichoic acid (n=24), linked, unsubstituted  (cytosol)

102. anteisoheptadecanoyl-lipoteichoic acid synthesis (n=24), linked, glucose substituted, EC 2.4.1.52
   24 UDP-glucose + Anteisoheptadecanoyllipoteichoic acid (n=24), linked, unsubstituted ⇌ 24 UDP + Anteisoheptadecanoyllipoteichoic acid (n=24), linked, glucose substituted  (cytosol)

103. anteisoheptadecanoyl-lipoteichoic acid synthesis (n=24), linked, N-acetylglucosamine substituted, EC 2.7.8.-
   24 UDP-N-acetylglucosamine + Anteisoheptadecanoyllipoteichoic acid (n=24), linked, unsubstituted ⇌ 24 UDP + Anteisoheptadecanoyllipoteichoic acid (n=24), linked, N-acetyl-D-glucosamine  (cytosol)

104. glycerol-3-phosphate acyltransferase (C18:0), EC 2.3.1.15
   Glycerol-3-phosphate + Octadecanoyl-ACP → ACP + 1-octadecanoyl-sn-glycerol 3-phosphate  (cytosol)

105. 1-octadecanoyl-sn-glycerol 3-phosphate O-acyltransferase (n-C18:0), EC 2.3.1.51
   H+ + Octadecanoyl-ACP + 1-octadecanoyl-sn-glycerol 3-phosphate → ACP + 1,2-dioctadecanoyl-sn-glycerol 3-phosphate  (cytosol)

106. Phosphatidate phosphatase (n-C18:0), EC 3.1.3.4
   H2O + 1,2-dioctadecanoyl-sn-glycerol 3-phosphate → Phosphate + H+ + 1,2-Diacyl-sn-glycerol dioctadecanoyl  (cytosol)

107. stearoyl-UDP-glucosyltransferase (monoglucosyl)
   UDP-glucose + 1,2-Diacyl-sn-glycerol dioctadecanoyl ⇌ UDP + Monoglucosyl-1,2 distearoylglycerol  (cytosol)

108. stearoyl-UDP-glucosyltransferase (diglucosyl)
   UDP-glucose + Monoglucosyl-1,2 distearoylglycerol ⇌ UDP + Diglucosyl-1,2 distearoylglycerol  (cytosol)

109. isoheptadecanoyl-glycerol-3-phosphate O-acyltransferase, EC 2.3.1.15
   Glycerol-3-phosphate + fa11coa → CoA + 1-isoheptadecanoyl-sn-glycerol 3-phosphate  (cytosol)

110. isoheptadecanoyl-1-acylglycerol-3-phosphate O-acyltransferase, EC 2.3.1.51
   fa11coa + 1-isoheptadecanoyl-sn-glycerol 3-phosphate → H+ + CoA + 1,2-diisoheptadecanoyl-sn-glycerol 3-phosphate  (cytosol)

111. isoheptadecanoyl-phosphatidic acid phosphatase, EC 3.1.3.4
   H2O + 1,2-diisoheptadecanoyl-sn-glycerol 3-phosphate → Phosphate + H+ + 1,2-Diisoheptadecanoyl-sn-glycerol  (cytosol)

112. isoheptadecanoyl-UDP-glucosyltransferase (monoglucosyl)
   UDP-glucose + 1,2-Diisoheptadecanoyl-sn-glycerol ⇌ UDP + Monoglucosyl-1,2 diisoheptadecanoylglycerol  (cytosol)

113. isoheptadecanoyl-UDP-glucosyltransferase (diglucosyl)
   UDP-glucose + Monoglucosyl-1,2 diisoheptadecanoylglycerol ⇌ UDP + Diglucosyl-1,2 diisoheptadecanoylglycerol  (cytosol)

114. anteisoheptadecanoyl-glycerol-3-phosphate O-acyltransferase, EC 2.3.1.15
   Glycerol-3-phosphate + fa12coa → CoA + 1-anteisoheptadecanoyl-sn-glycerol 3-phosphate  (cytosol)

115. anteisoheptadecanoyl-1-acylglycerol-3-phosphate O-acyltransferase, EC 2.3.1.51
   fa12coa + 1-anteisoheptadecanoyl-sn-glycerol 3-phosphate → H+ + CoA + 1,2-dianteisoheptadecanoyl-sn-glycerol 3-phosphate  (cytosol)

116. anteisoheptadecanoyl-phosphatidic acid phosphatase, EC 3.1.3.4
   H2O + 1,2-dianteisoheptadecanoyl-sn-glycerol 3-phosphate → Phosphate + H+ + 1,2-Dianteisoheptadecanoyl-sn-glycerol  (cytosol)

117. anteisoheptadecanoyl-UDP-glucosyltransferase (monoglucosyl)
   UDP-glucose + 1,2-Dianteisoheptadecanoyl-sn-glycerol ⇌ UDP + Monoglucosyl-1,2 dianteisoheptadecanoylglycerol  (cytosol)

118. anteisoheptadecanoyl-UDP-glucosyltransferase (diglucosyl)
   UDP-glucose + Monoglucosyl-1,2 dianteisoheptadecanoylglycerol ⇌ UDP + Diglucosyl-1,2 dianteisoheptadecanoylglycerol  (cytosol)

119. glycine transport in/out via proton symport, EC 2.A.3.1.-
   Glycine [extracellular space] + H+ [extracellular space] ⇌ H+ [cytosol] + Glycine [cytosol]
   Genes: MAHDIM_02430 or MAHDIM_08180 or MAHDIM_12460
   MetaNetX MNXR100368

120. glycine transport in via sodium symport (periplasm)
   Glycine [extracellular space] + Na+ [extracellular space] ⇌ Glycine [cytosol] + Na+ [cytosol]
   Genes: MAHDIM_02430 or MAHDIM_08180 or MAHDIM_12460

121. Succinyl-CoA:glycine C-succinyl-transferase(decarboxylating), EC 2.3.1.37
   H+ + Glycine + Succinyl-CoA → CO2 + CoA + 5-Aminolevulinate  (cytosol)
   KEGG R00830; MetaNetX MNXR95695

122. 5-aminolevulinate hydro-lyase (adding 5-aminolevulinate and cyclizing; porphobilinogen-forming), EC 4.2.1.24
   2 5-Aminolevulinate → 2 H2O + H+ + Porphobilinogen  (cytosol)
   KEGG R00036; MetaNetX MNXR103095

123. porphobilinogen:(4-[2-carboxyethyl]-3-[carboxymethyl]pyrrol-2-yl)methyltransferase (hydrolysing), EC 2.5.1.61, 4.3.1.8
   H2O + 4 Porphobilinogen → 4 NH3 + Hydroxymethylbilane  (cytosol)
   KEGG R00084; MetaNetX MNXR100658

124. Hydroxymethylbilane hydro-lyase(cyclizing), EC 4.2.1.75
   Hydroxymethylbilane ⇌ H2O + UroporphyrinogenIII  (cytosol)
   KEGG R03165; MetaNetX MNXR105139

125. S-Adenosyl-L-methionine:uroporphyrin-III C-methyltransferase, EC 2.1.1.107
   2 S-Adenosyl-L-methionine + UroporphyrinogenIII ⇌ H+ + 2 S-Adenosyl-homocysteine + Precorrin 2  (cytosol)
   KEGG R03194; MetaNetX MNXR105137

126. sirohydrochlorin dehydrogenase
   NADP + Precorrin 2 ⇌ 2 H+ + NADPH + Sirohydrochlorin  (cytosol)

127. sirohydrochlorin ferrochelatase
   Fe2+ + Sirohydrochlorin ⇌ 2 H+ + Siroheme  (cytosol)

128. Myo-inositol transporter 1
   H+ [extracellular space] + L-Inositol [extracellular space] ⇌ H+ [cytosol] + L-Inositol [cytosol]
   Genes: MAHDIM_08170 or MAHDIM_08180

129. Na+/myo-inositol symporter (periplasm)
   Na+ [extracellular space] + L-Inositol [extracellular space] ⇌ L-Inositol [cytosol] + Na+ [cytosol]
   Genes: MAHDIM_08170 or MAHDIM_08180

130. potassium irreversible transport via proton symporter, EC 2.A.37.-.-
   H+ [cytosol] + K+ [extracellular space] ⇌ H+ [extracellular space] + K+ [cytosol]
   Genes: MAHDIM_02545 or MAHDIM_03610 or MAHDIM_05725 or MAHDIM_09060 or MAHDIM_11155
   MetaNetX MNXR100951

131. D-mannose transport via PEP:Pyr PTS
   Phosphoenolpyruvate [cytosol] + D-Mannose [extracellular space] → Pyruvate [cytosol] + D-mannose-6-phosphate [cytosol]
   Genes: MAHDIM_03945 or MAHDIM_09630

132. D-mannose transport in via proton symport
   H+ [extracellular space] + D-Mannose [extracellular space] ⇌ H+ [cytosol] + D-Mannose [cytosol]
   Genes: MAHDIM_08170 or MAHDIM_08180

133. mannitol transport via PEP:Pyr PTS
   Phosphoenolpyruvate [cytosol] + D-Mannitol [extracellular space] → Pyruvate [cytosol] + D-mannitol-1-phosphate [cytosol]
   Genes: MAHDIM_00575 or MAHDIM_05890

134. manganese transport in via proton antiport, EC 2.A.55.-.-
   2 H+ [cytosol] + Mn2+ [extracellular space] ⇌ Mn2+ [cytosol] + 2 H+ [extracellular space]
   Genes: MAHDIM_00180 or MAHDIM_02185 or MAHDIM_12460

135. Na(+)-transporting ATPase, EC 3.6.3.7, 7.2.2.1, 7.2.2.3
   H2O [cytosol] + ATP [cytosol] + Na+ [cytosol] → Phosphate [cytosol] + H+ [cytosol] + ADP [cytosol] + Na+ [extracellular space]
   Genes: MAHDIM_03765 or MAHDIM_07740 or MAHDIM_10025 or MAHDIM_10035 or MAHDIM_12725
   MetaNetX MNXR101802

136. propionate transp or t in via proton symp or t, EC 2.A.20.-.-
   H+ [extracellular space] + Propionate [extracellular space] ⇌ H+ [cytosol] + Propionate [cytosol]
   Genes: MAHDIM_03140 or MAHDIM_12410

137. Na+/Propionate symporter (periplasm)
   Na+ [extracellular space] + Propionate [extracellular space] ⇌ Na+ [cytosol] + Propionate [cytosol]
   Genes: MAHDIM_03140 or MAHDIM_12410

138. riboflavin transport in via proton symport
   H+ [extracellular space] + Riboflavin [extracellular space] → H+ [cytosol] + Riboflavin [cytosol]
   Genes: MAHDIM_02530 or MAHDIM_07265

139. L-rhamnose transport via proton symport
   H+ [extracellular space] + L-Rhamnose [extracellular space] ⇌ H+ [cytosol] + L-Rhamnose [cytosol]
   Genes: MAHDIM_02385
   MetaNetX MNXR104041

140. salicin transport via PEP:Pyr PTS
   Phosphoenolpyruvate [cytosol] + Salicin [extracellular space] → Pyruvate [cytosol] + Salicin-6P [cytosol]
   Genes: MAHDIM_03340 or MAHDIM_07935

141. D-sorbitol transport in via proton symport
   H+ [extracellular space] + Sorbitol [extracellular space] ⇌ H+ [cytosol] + Sorbitol [cytosol]
   Genes: MAHDIM_08180

142. D-serine transport via proton symport, EC 2.A.3.1.-
   H+ [extracellular space] + D-Serine [extracellular space] ⇌ H+ [cytosol] + D-Serine [cytosol]
   Genes: MAHDIM_02425 or MAHDIM_02430 or MAHDIM_12460
   MetaNetX MNXR97798

143. sulfate transport in via proton symport, EC 2.A.53.-.-
   2 H+ [extracellular space] + Sulfate [extracellular space] ⇌ 2 H+ [cytosol] + Sulfate [cytosol]
   Genes: MAHDIM_05725 or MAHDIM_08065 or MAHDIM_09220

144. sulfate transport via sodium symport
   2 Na+ [extracellular space] + Sulfate [extracellular space] ⇌ Sulfate [cytosol] + 2 Na+ [cytosol]
   Genes: MAHDIM_05725 or MAHDIM_08065 or MAHDIM_09220

145. sucrose transport via PEP:Pyr PTS
   Phosphoenolpyruvate [cytosol] + Sucrose [extracellular space] → Pyruvate [cytosol] + 6-Phosphosucrose [cytosol]
   Genes: MAHDIM_03945

146. L-tryptophan transport in via proton symport, EC 2.A.3.1.-
   H+ [extracellular space] + L-Tryptophan [extracellular space] ⇌ H+ [cytosol] + L-Tryptophan [cytosol]
   Genes: MAHDIM_02430 or MAHDIM_10370 or MAHDIM_12460
   MetaNetX MNXR104950

147. D-galacturonate transport via proton symport, reversible, EC 2.A.1.14.-
   H+ [extracellular space] + D-Galacturonate [extracellular space] ⇌ H+ [cytosol] + D-Galacturonate [cytosol]
   Genes: MAHDIM_08170

148. Xanthosine transport via proton symport
   H+ [extracellular space] + Xanthosine [extracellular space] ⇌ H+ [cytosol] + Xanthosine [cytosol]
   Genes: MAHDIM_07565
   MetaNetX MNXR105246

149. Butyrate transport via proton symport, reversible
   H+ [extracellular space] + Butyrate [extracellular space] ⇌ H+ [cytosol] + Butyrate [cytosol]
   Genes: MAHDIM_12410

150. Adonitol transport in via proton symport
   H+ [extracellular space] + Ribitol [extracellular space] ⇌ H+ [cytosol] + Ribitol [cytosol]
   Genes: MAHDIM_09640

151. L-fucose transport via proton symport
   H+ [extracellular space] + L-Fucose [extracellular space] ⇌ H+ [cytosol] + L-Fucose [cytosol]
   Genes: MAHDIM_02740

152. L-alanine transport via ABC system (periplasm), EC 3.6.3.22
   H2O [cytosol] + ATP [cytosol] + L-Alanine [extracellular space] → Phosphate [cytosol] + H+ [cytosol] + ADP [cytosol] + L-Alanine [cytosol]
   Genes: MAHDIM_02385 or MAHDIM_07905 or MAHDIM_10000 or MAHDIM_10190 or MAHDIM_10460

153. Chloride/proton antiport
   H+ [cytosol] + 2 Cl- [extracellular space] ⇌ H+ [extracellular space] + 2 Cl- [cytosol]
   Genes: MAHDIM_00935 or MAHDIM_01820 or MAHDIM_02530 or MAHDIM_05725 or MAHDIM_06295 or MAHDIM_08065 or MAHDIM_09220
   MetaNetX MNXR96796

154. deoxyguanosine transport in via proton symport (periplasm)
   H+ [extracellular space] + Deoxyguanosine [extracellular space] ⇌ H+ [cytosol] + Deoxyguanosine [cytosol]
   Genes: MAHDIM_07565

155. D-lactate transport via proton symport (periplasm)
   H+ [extracellular space] + D-Lactate [extracellular space] ⇌ H+ [cytosol] + D-Lactate [cytosol]
   Genes: MAHDIM_05680 or MAHDIM_07110 or MAHDIM_11765
   MetaNetX MNXR97838

156. transport of d-lactate [extraorganism-cytosol](secondary symport)
   H+ [extracellular space] + D-Lactate [periplasm] ⇌ H+ [cytosol] + D-Lactate [cytosol]
   Genes: MAHDIM_05680 or MAHDIM_07110 or MAHDIM_11765

157. deoxyuridine transport in via proton symport (periplasm)
   H+ [extracellular space] + Deoxyuridine [extracellular space] ⇌ H+ [cytosol] + Deoxyuridine [cytosol]
   Genes: MAHDIM_09220
   MetaNetX MNXR97820

158. transport of deoxyuridine [extraorganism-cytosol](secondary symport)
   H+ [extracellular space] + Deoxyuridine [periplasm] ⇌ H+ [cytosol] + Deoxyuridine [cytosol]
   Genes: MAHDIM_09220

159. Fructose transport via PEP:Pyr PTS (f6p generating) (periplasm)
   Phosphoenolpyruvate [cytosol] + D-Fructose [extracellular space] → Pyruvate [cytosol] + D-fructose-6-phosphate [cytosol]
   Genes: MAHDIM_00575 or MAHDIM_00905 or MAHDIM_03945 or MAHDIM_05890 or MAHDIM_09630 or MAHDIM_09640

160. hydrogen transport via diffusion (extracellular to periplasm)
   H2 [cytosol] ⇌ H2 [extracellular space]
   Genes: MAHDIM_02675

161. Mercury (Hg+2) ABC transporter (periplasm)
   H2O [cytosol] + ATP [cytosol] + Hg2+ [cytosol] → Phosphate [cytosol] + H+ [cytosol] + ADP [cytosol] + Hg2+ [extracellular space]
   Genes: MAHDIM_00285

162. L-idonate transport via proton symport, reversible (periplasm), EC 3.6.3.-
   H+ [extracellular space] + L-Idonate [extracellular space] ⇌ H+ [cytosol] + L-Idonate [cytosol]
   Genes: MAHDIM_12410
   MetaNetX MNXR100803

163. K(+)-importing ATPase, EC 3.6.3.10, 3.6.3.12, 7.2.2.d
   H2O [cytosol] + ATP [cytosol] + K+ [extracellular space] → Phosphate [cytosol] + H+ [cytosol] + ADP [cytosol] + K+ [cytosol]
   Genes: MAHDIM_06775 or MAHDIM_07740 or MAHDIM_12725
   MetaNetX MNXR100657